iYali4_cobra (edkerk/YarrowiaLipolytica-GEM): Fructose and mannose metabolism
Organism: Yarrowia lipolytica CLIB122
11 reactions and 10 genes.

1. D-fructose 1-phosphate D-glyceraldehyde-3-phosphate-lyase (322), EC 4.1.2.13
   D-fructose 1-phosphate ⇌ D-glyceraldehyde + dihydroxyacetone phosphate  (cytoplasm)
   Genes: YALI0E26004g

2. D-sorbitol dehydrogenase (D-fructose producing) (323), EC 1.1.1.14
   NAD + D-glucitol → H+ + NADH + D-fructose  (cytoplasm)
   Genes: YALI0E12463g

3. hexokinase (D-fructose:ATP) (533), EC 2.7.1.1
   ATP + D-fructose ⇌ H+ + ADP + D-fructose 6-phosphate  (cytoplasm)
   Genes: YALI0B22308g

4. 6-phosphofructo-2-kinase (90), EC 2.7.1.105
   ATP + D-fructose 6-phosphate → H+ + ADP + beta-D-fructose 2,6-bisphosphate  (cytoplasm)
   Genes: YALI0F27885g or YALI0D21010g

5. fructose-2,6-bisphosphate 2-phosphatase (448), EC 3.1.3.46
   H2O + beta-D-fructose 2,6-bisphosphate → phosphate + D-fructose 6-phosphate  (cytoplasm)
   Genes: YALI0E17633g

6. mannose-6-phosphate isomerase (723), EC 5.3.1.8
   D-mannose 6-phosphate ⇌ D-fructose 6-phosphate  (cytoplasm)
   Genes: YALI0B18348g

7. mannitol dehydrogenase (iNL2002), EC 1.1.1.138
   NADP(+) + D-mannitol ⇌ H+ + NADPH + D-fructose  (cytoplasm)
   Genes: YALI0B16192g

8. hexokinase (D-mannose:ATP) (535), EC 2.7.1.1
   ATP + D-mannose → H+ + ADP + D-mannose 6-phosphate  (cytoplasm)
   Genes: YALI0B22308g

9. phosphomannomutase (902), EC 5.4.2.8
   D-mannose 1-phosphate ⇌ D-mannose 6-phosphate  (cytoplasm)
   Genes: YALI0D13112g

10. L-sorbitol dehydrogenase (L-sorbose-producing) (691), EC 1.1.1.289
   NAD + L-glucitol → H+ + NADH + L-sorbose  (cytoplasm)
   Genes: YALI0E12463g

11. mannose-1-phosphate guanylyltransferase (722), EC 2.7.7.13
   H+ + GTP + D-mannose 1-phosphate → diphosphate + GDP-alpha-D-mannose  (cytoplasm)
   Genes: YALI0C06490g

Genes: YALI0F27885g, YALI0D21010g, YALI0E26004g, YALI0E12463g, YALI0E17633g, YALI0B22308g, YALI0C06490g, YALI0B18348g, YALI0D13112g, YALI0B16192g